Sulfur cycle - Cimex lectularius (bed bug)
KEGG pathway clec01320
Organism: Cimex lectularius (bed bug) (Eukaryotes > Animals > Insects > other Insecta)
The steps and any description are KEGG's general ones. This genome's genes are matched to them by orthology.
Class: Pathway map

[Reactions]
- Sulfate => Adenylyl sulfate. ATP + Sulfate <=> Diphosphate + Adenylyl sulfate (R00529, EC 2.7.7.4). Catalysed by 3'-phosphoadenosine 5'-phosphosulfate synthase: Papss (106666317).
- Adenylyl sulfate => 3'-Phosphoadenylyl sulfate. ATP + Adenylyl sulfate <=> ADP + 3'-Phosphoadenylyl sulfate (R00509, EC 2.7.1.25). Catalysed by 3'-phosphoadenosine 5'-phosphosulfate synthase: Papss.
